Pentose phosphate pathway in Lacticaseibacillus casei
Subsystem of Lactobacillus casei strain 844_LCAS (Tjmoutinho/Lactobacillus), a genome-scale metabolic model of Lacticaseibacillus casei. It holds 17 reactions and 19 genes.
The model file names no subsystems; reactions are grouped by the subsystem or pathway that their identifiers have in BiGG, VMH, KEGG or MetaCyc, so a group may be only a fragment of its pathway.

- NAD + beta-D-Glucose <=> NADH + H+ + Gluconolactone in the cytosol. beta-D-Glucose:NAD+ 1-oxoreductase (EC 1.1.1.118, 1.1.1.47), encoded by 1582__SBML_DOTSBML_DOT__peg.2112 or 1582__SBML_DOTSBML_DOT__peg.2112.
- NADP + beta-D-Glucose <=> NADPH + H+ + Gluconolactone in the cytosol. beta-D-Glucose:NADP+ 1-oxoreductase (EC 1.1.1.119, 1.1.1.47), encoded by 1582__SBML_DOTSBML_DOT__peg.2112 or 1582__SBML_DOTSBML_DOT__peg.2112.
- ATP + D-Ribose <=> ADP + H+ + ribose-5-phosphate in the cytosol. ATP:D-ribose 5-phosphotransferase (EC 2.7.1.15), encoded by 1582__SBML_DOTSBML_DOT__peg.1217.
- ATP + ribose-5-phosphate <=> AMP + H+ + PRPP in the cytosol. ATP:D-ribose-5-phosphate diphosphotransferase (EC 2.7.6.1), encoded by 1582__SBML_DOTSBML_DOT__peg.1122 or 1582__SBML_DOTSBML_DOT__peg.1335.
- Ribose 1-phosphate <=> ribose-5-phosphate in the cytosol. D-Ribose 1,5-phosphomutase (EC 5.4.2.2, 5.4.2.7), encoded by 1582__SBML_DOTSBML_DOT__peg.121 or 1582__SBML_DOTSBML_DOT__peg.1902.
- ATP + 2-keto-3-deoxygluconate <=> ADP + H+ + 2-Keto-3-deoxy-6-phosphogluconate in the cytosol. ATP:2-dehydro-3-deoxy-D-gluconate 6-phosphotransferase (EC 2.7.1.178, 2.7.1.45), encoded by 1582__SBML_DOTSBML_DOT__peg.1209 or 1582__SBML_DOTSBML_DOT__peg.422.
- ATP + Glycerate <=> ADP + H+ + 2-Phospho-D-glycerate in the cytosol. ATP:(R)-glycerate 2-phosphotransferase (EC 2.7.1.-, 2.7.1.165, 2.7.1.31), encoded by 1582__SBML_DOTSBML_DOT__peg.2058.
- deoxyribose-1-phosphate <=> deoxyribose-5-phosphate in the cytosol. 2-Deoxy-D-ribose 1-phosphate 1,5-phosphomutase (EC 5.4.2.7), encoded by 1582__SBML_DOTSBML_DOT__peg.121.
- deoxyribose-5-phosphate <=> Acetaldehyde + Glyceraldehyde3-phosphate in the cytosol. 2-deoxy-D-ribose-5-phosphate acetaldehyde-lyase (D-glyceraldehyde-3-phosphate-forming) (EC 4.1.2.4), encoded by 1582__SBML_DOTSBML_DOT__peg.120 or 1582__SBML_DOTSBML_DOT__peg.1264.
- Glyceraldehyde3-phosphate + Sedoheptulose7-phosphate <=> D-fructose-6-phosphate + D-Erythrose4-phosphate in the cytosol. sedoheptulose-7-phosphate:D-glyceraldehyde-3-phosphate glyceronetransferase (EC 2.2.1.2), encoded by 1582__SBML_DOTSBML_DOT__peg.551.
- ADP + H+ + deoxyribose-5-phosphate <=> ATP + Thyminose in the cytosol. Deoxyribokinase (EC 2.7.1.15), encoded by 1582__SBML_DOTSBML_DOT__peg.1217.
- ATP + GLCN <=> ADP + H+ + 6-Phospho-D-gluconate in the cytosol. ATP:D-Gluconate 6-phosphotransferase (EC 2.7.1.12), encoded by 1582__SBML_DOTSBML_DOT__peg.1031 or 1582__SBML_DOTSBML_DOT__peg.1031.
- NADP + 6-Phospho-D-gluconate => NADPH + CO2 + D-Ribulose5-phosphate in the cytosol. 6-Phospho-D-gluconate:NADP+ 2-oxidoreductase (decarboxylating) (EC 1.1.1.351, 1.1.1.44), encoded by 1582__SBML_DOTSBML_DOT__peg.1030 or 1582__SBML_DOTSBML_DOT__peg.182.
- D-Ribulose5-phosphate <=> D-Xylulose5-phosphate in the cytosol. D-Ribulose-5-phosphate 3-epimerase (EC 5.1.3.1), encoded by 1582__SBML_DOTSBML_DOT__peg.2837.
- Phosphate + D-Xylulose5-phosphate => H2O + Glyceraldehyde3-phosphate + Acetylphosphate in the cytosol. D-Xylulose 5-phosphate D-glyceraldehyde-3-phosphate-lyase (adding phosphate; acetyl-phosphate-forming) (EC 4.1.2.22, 4.1.2.9), encoded by 1582__SBML_DOTSBML_DOT__peg.1675.
- NADP + beta-D-Glucose 6-phosphate <=> NADPH + H+ + 6-phospho-D-glucono-1-5-lactone in the cytosol. beta-D-Glucose-6-phosphate:NADP+ 1-oxoreductase (EC 1.1.1.49), encoded by 1582__SBML_DOTSBML_DOT__peg.498.
- H2O + 6-phospho-D-glucono-1-5-lactone => H+ + 6-Phospho-D-gluconate in the cytosol. 6-Phospho-D-glucono-1,5-lactone lactonohydrolase (EC 3.1.1.31), encoded by 1582__SBML_DOTSBML_DOT__peg.1983.